Path2Models BMID000000142431: Biosynthesis of ansamycins
Organism: Mycoplasma gallisepticum NC95_13295-2-2P
1 reaction and 2 genes.
The model assigns no subsystems; reactions are grouped by the KEGG pathway of their KEGG reaction, so a group may be only a fragment of its pathway. Arrows are two-way because the pipeline did not curate directions.

1. sedoheptulose-7-phosphate:D-glyceraldehyde-3-phosphate glycolaldehydetransferase (MNXR60191_i), EC 2.2.1.-, 2.2.1.1
   sedoheptulose 7-phosphate(2-) + 1-deoxy-1-imino-D-erythrose 4-phosphate <=> 3-amino-3-deoxy-D-fructose 6-phosphate + D-ribose 5-phosphate  (intracellular)
   Genes: HFMG95NCA_0201 or HFMG95NCA_4377
   KEGG R06590

Genes: HFMG95NCA_0201, HFMG95NCA_4377